A KEGG organism pathway
Organism: Cutibacterium acnes subsp. defendens ATCC 11828 (Prokaryotes > Bacteria > Actinomycetota > Cutibacterium)
Genes are placed on KEGG's reference pathway by orthology. The organism may not use every step.
Only part of this genome's gene assignments is listed here.

## Reaction sequence 1
(1) Propanoyl-CoA => (S)-Methylmalonyl-CoA. ATP + Propanoyl-CoA + HCO3- <=> ADP + Orthophosphate + (S)-Methylmalonyl-CoA (R01859, EC 6.4.1.3). Catalysed by acetyl-CoA/propionyl-CoA/long-chain acyl-CoA carboxylase, biotin carboxylase, biotin carboxyl carrier protein: TIIST44_01415; propionyl-CoA/long-chain acyl-CoA carboxylase carboxyl transferase subunit: TIIST44_01355.
(2) (S)-Methylmalonyl-CoA <=> (R)-Methylmalonyl-CoA. (R)-Methylmalonyl-CoA <=> (S)-Methylmalonyl-CoA (R02765, EC 5.1.99.1). Catalysed by methylmalonyl-CoA/ethylmalonyl-CoA epimerase: TIIST44_09120.
(3) (R)-Methylmalonyl-CoA <=> Succinyl-CoA (R00833, EC 5.4.99.2). Catalysed by methylmalonyl-CoA mutase: TIIST44_11475, TIIST44_11480.

## Further reactions
- 3-Oxopropanoate => Acetyl-CoA. 3-Oxopropanoate + CoA + NAD+ <=> Acetyl-CoA + CO2 + NADH + H+ (R00705, EC 1.2.1.18, 1.2.1.27). Catalysed by malonate-semialdehyde dehydrogenase (acetylating) / methylmalonate-semialdehyde dehydrogenase: TIIST44_07050.
- 3-Oxopropanoate => Acetyl-CoA. 3-Oxopropanoate + CoA + NADP+ <=> Acetyl-CoA + CO2 + NADPH + H+ (R00706, EC 1.2.1.18). Catalysed by malonate-semialdehyde dehydrogenase (acetylating) / methylmalonate-semialdehyde dehydrogenase: TIIST44_07050.
- Thiamin diphosphate + 2-Oxobutanoate => 2-(alpha-Hydroxypropyl)thiamine diphosphate. 2-Oxobutanoate + Thiamin diphosphate <=> 2-(alpha-Hydroxypropyl)thiamine diphosphate + CO2 (R10996, EC 1.2.4.4). Catalysed by 2-oxoisovalerate dehydrogenase E1 component subunit alpha: TIIST44_03160; 2-oxoisovalerate dehydrogenase E1 component subunit beta: TIIST44_03155.
- 2-(alpha-Hydroxypropyl)thiamine diphosphate + Enzyme N6-(lipoyl)lysine <=> Enzyme N6-(S-propyldihydrolipoyl)lysine + Thiamin diphosphate (R10997, EC 1.2.4.4). Catalysed by 2-oxoisovalerate dehydrogenase E1 component subunit alpha: TIIST44_03160; 2-oxoisovalerate dehydrogenase E1 component subunit beta: TIIST44_03155.
- Enzyme N6-(S-propyldihydrolipoyl)lysine => Enzyme N6-(dihydrolipoyl)lysine + Propanoyl-CoA. Propanoyl-CoA + Enzyme N6-(dihydrolipoyl)lysine <=> CoA + Enzyme N6-(S-propyldihydrolipoyl)lysine (R10998, EC 2.3.1.168). Catalysed by 2-oxoisovalerate dehydrogenase E2 component (dihydrolipoyl transacylase): TIIST44_03150.
- Enzyme N6-(dihydrolipoyl)lysine => Enzyme N6-(lipoyl)lysine. Enzyme N6-(dihydrolipoyl)lysine + NAD+ <=> Enzyme N6-(lipoyl)lysine + NADH + H+ (R07618, EC 1.8.1.4). Catalysed by dihydrolipoyl dehydrogenase: TIIST44_08480.
- Acetyl-CoA => Malonyl-CoA. ATP + Acetyl-CoA + HCO3- <=> ADP + Orthophosphate + Malonyl-CoA (R00742, EC 6.4.1.2). Catalysed by acetyl-CoA/propionyl-CoA/long-chain acyl-CoA carboxylase, biotin carboxylase, biotin carboxyl carrier protein: TIIST44_01415.
- Malonyl-CoA <=> Acetyl-CoA. Malonyl-CoA + Pyruvate <=> Acetyl-CoA + Oxaloacetate (R00353, EC 2.1.3.1). Catalysed by methylmalonyl-CoA carboxyltransferase 5S subunit: TIIST44_02820; methylmalonyl-CoA carboxyltransferase 12S subunit: TIIST44_02810, TIIST44_02815; methylmalonyl-CoA carboxyltransferase 1.3S subunit: TIIST44_02805.
- (S)-Methylmalonyl-CoA <=> Propanoyl-CoA. (S)-Methylmalonyl-CoA + Pyruvate <=> Propanoyl-CoA + Oxaloacetate (R00930, EC 2.1.3.1). Catalysed by methylmalonyl-CoA carboxyltransferase 5S subunit: TIIST44_02820.
- (S)-Methylmalonate semialdehyde => Propanoyl-CoA. (S)-Methylmalonate semialdehyde + CoA + NAD+ <=> Propanoyl-CoA + CO2 + NADH + H+ (R00935, EC 1.2.1.27). Catalysed by malonate-semialdehyde dehydrogenase (acetylating) / methylmalonate-semialdehyde dehydrogenase: TIIST44_07050.
- Succinate <=> Succinyl-CoA. ATP + Succinate + CoA <=> ADP + Orthophosphate + Succinyl-CoA (R00405, EC 6.2.1.5). Catalysed by succinyl-CoA synthetase alpha subunit: TIIST44_01590; succinyl-CoA synthetase beta subunit: sucC (TIIST44_01595).
- 2-Hydroxybutanoic acid <=> 2-Oxobutanoate. 2-Hydroxybutanoic acid + NAD+ <=> 2-Oxobutanoate + NADH + H+ (R01000, EC 1.1.1.27). Catalysed by L-lactate dehydrogenase: TIIST44_02555, TIIST44_04665, TIIST44_10215.

Name of this pathway: Propanoate metabolism - Cutibacterium acnes subsp. defendens ATCC 11828
KEGG pathway pad00640
Class: Metabolism > Carbohydrate metabolism
